AGORA2 Staphylococcus aureus M0060: Cholesterol metabolism
Organism: Staphylococcus aureus M0060
6 reactions and 5 genes.

1. Dimethylallyltranstransferase, EC 2.5.1.1
   Dimethylallyl diphosphate + Isopentenyl diphosphate → Geranyl diphosphate + Diphosphate  (cytosol)
   Genes: unknown genes and UEY_RS15420 and unknown gene

2. Geranyltranstransferase, EC 2.5.1.10
   Geranyl diphosphate + Isopentenyl diphosphate → Farnesyl diphosphate + Diphosphate  (cytosol)
   Genes: UEY_RS15420 and unknown genes

3. farnesyl-diphosphate:farnesyl-diphosphate farnesyltransferase (4,4-diapophytoene forming)
   2 Farnesyl diphosphate → Dehydrosqualene + 2 Diphosphate  (cytosol)
   Genes: UEY_RS06225

4. Farnesyltranstransferase, EC 2.5.1.29
   Farnesyl diphosphate + Isopentenyl diphosphate → 2-trans,6-trans,10-trans-geranylgeranyl diphosphate(3-) + Diphosphate  (cytosol)
   Genes: UEY_RS14995 or UEY_RS15005

5. Farnesyltranstransferase (Trans, Trans, Cis-Geranylgeranyl Diphosphate-Generating), EC 2.5.1.-
   Farnesyl diphosphate + Isopentenyl diphosphate → Diphosphate + trans,trans,cis-Geranylgeranyl diphosphate  (cytosol)
   Genes: UEY_RS13970

6. (R)-Mevalonate:NADP+ Oxidoreductase (Coa Acylating), EC 1.1.1.34
   CoA + (R)-mevalonate + 2 NADP+ ⇌ 2 H+ + Hydroxymethylglutaryl-CoA + 2 NADPH  (cytosol)

Genes: UEY_RS15420, UEY_RS06225, UEY_RS14995, UEY_RS15005, UEY_RS13970